Alanine, aspartate and glutamate metabolism in Sulfurihydrogenibium azorense (strain Az-Fu1 / DSM 15241 / OCM 825)
Subsystem of Path2Models BMID000000140214, a genome-scale metabolic model of Sulfurihydrogenibium azorense (strain Az-Fu1 / DSM 15241 / OCM 825). It holds 20 reactions and 36 genes.
The model assigns no subsystems; reactions are grouped by the KEGG pathway of their KEGG reaction, so a group may be only a fragment of its pathway. Arrows are two-way because the pipeline did not curate directions.

1. 5-phosphoribosylamine:diphosphate phospho-alpha-D-ribosyltransferase (glutamate-amidating) (MNXR55597_i), EC 2.4.2.14
   H2O + L-glutamine zwitterion + 5-phosphoribosyl diphosphate <=> diphosphate(3-) + 5-phosphonato-D-ribosylaminium(1-) + L-glutamate  (intracellular)
   Genes: SULAZ_0248 or MetaCyc_GHRE_246_MONOMER

2. hydrogen-carbonate:L-glutamine amido-ligase (ADP-forming, carbamate-phosphorylating) (MNXR33037_i), EC 6.3.5.5
   H2O + 2 ATP + L-glutamine zwitterion + bicarbonate <=> 2 H(+) + carbamoyl phosphate(2-) + 2 ADP + L-glutamate + phosphate  (intracellular)
   Genes: SULAZ_0138 or SULAZ_0156 or SULAZ_1708 or MetaCyc_GHRE_136_MONOMER or MetaCyc_GHRE_154_MONOMER or MetaCyc_GHRE_1706_MONOMER

3. carbamoyl-phosphate:L-aspartate carbamoyltransferase (MNXR856_i), EC 2.1.3.2
   H(+) + N-carbamoyl-L-aspartate(2-) + phosphate <=> carbamoyl phosphate(2-) + L-aspartate(1-)  (intracellular)
   Genes: SULAZ_0808 or MetaCyc_GHRE_806_MONOMER

4. IMP:L-aspartate ligase (GDP-forming) (MNXR54990_i), EC 6.3.4.4
   H(+) + IMP(2-) + L-aspartate(1-) + GTP <=> 2 H(+) + GDP(2-) + N(6)-(1,2-dicarboxylatoethyl)-AMP(4-) + phosphate  (intracellular)
   Genes: SULAZ_0329 or MetaCyc_GHRE_327_MONOMER

5. N6-(1,2-dicarboxyethyl)AMP AMP-lyase (fumarate-forming) (MNXR514_i), EC 4.3.2.2
   AMP + fumarate(2-) <=> N(6)-(1,2-dicarboxylatoethyl)-AMP(4-)  (intracellular)
   Genes: SULAZ_1563 or MetaCyc_GHRE_1560_MONOMER

6. L-aspartate:L-glutamine amido-ligase (AMP-forming) (MNXR33036_i), EC 6.3.5.4
   H2O + ATP + L-glutamine zwitterion + L-aspartate(1-) <=> H(+) + diphosphate(3-) + AMP + L-asparagine zwitterion + L-glutamate  (intracellular)
   Genes: SULAZ_0349 or SULAZ_0226 or SULAZ_0810 or MetaCyc_GHRE_347_MONOMER

7. L-aspartate:ammonia ligase (AMP-forming) (MNXR844_i), EC 6.3.1.1, 6.3.5.4
   H(+) + diphosphate(3-) + AMP + L-asparagine zwitterion <=> NH4(+) + ATP + L-aspartate(1-)  (intracellular)
   Genes: SULAZ_0349 or MetaCyc_GHRE_347_MONOMER

8. L-Aspartic acid:oxygen oxidoreductase (deaminating) (MNXR863_i), EC 1.4.3.15, 1.4.3.16, 1.4.3.2
   H2O + dioxygen + L-aspartate(1-) <=> NH4(+) + hydrogen peroxide + oxaloacetate  (intracellular)
   Genes: SULAZ_0609

9. L-glutamate:NAD+ oxidoreductase (deaminating) (MNXR32818_i), EC 1.4.1.2, 1.4.1.3, 1.4.1.4
   H2O + NAD(+) + L-glutamate <=> H(+) + NADH(2-) + NH4(+) + 2-oxoglutarate  (intracellular)
   Genes: SULAZ_1457 or SULAZ_0226 or SULAZ_0302 or SULAZ_0810

10. L-Aspartate:2-oxoglutarate aminotransferase (MNXR32641_i), EC 2.6.1.1
   oxaloacetate + L-glutamate <=> 2-oxoglutarate + L-aspartate(1-)  (intracellular)
   Genes: SULAZ_0302 or MetaCyc_GHRE_300_MONOMER

11. L-Glutamate:NADP+ oxidoreductase (transaminating) (MNXR31609_i), EC 1.4.1.13
   H(+) + 2-oxoglutarate + L-glutamine zwitterion + NADPH <=> NADP(+) + 2 L-glutamate  (intracellular)
   Genes: SULAZ_0226 or SULAZ_0810 or SULAZ_0302 or SULAZ_1457 or SULAZ_0349 or MetaCyc_GHRE_224_MONOMER or MetaCyc_GHRE_808_MONOMER

12. L-glutamate:NAD+ oxidoreductase (transaminating) (MNXR31608_i), EC 1.4.1.14
   H(+) + NADH(2-) + 2-oxoglutarate + L-glutamine zwitterion <=> NAD(+) + 2 L-glutamate  (intracellular)
   Genes: SULAZ_0226 or SULAZ_0810 or SULAZ_0302 or SULAZ_1457 or SULAZ_0349

13. L-Glutamate:NADP+ oxidoreductase (deaminating) (MNXR33333_i), EC 1.4.1.13, 1.4.1.2, 1.4.1.3, 1.4.1.4
   H2O + NADP(+) + L-glutamate <=> H(+) + NH4(+) + 2-oxoglutarate + NADPH  (intracellular)
   Genes: SULAZ_1457 or SULAZ_0226 or SULAZ_0302 or SULAZ_0810 or MetaCyc_GHRE_224_MONOMER or MetaCyc_GHRE_808_MONOMER or MetaCyc_GHRE_1454_MONOMER

14. L-Glutamate:ammonia ligase (ADP-forming) (MNXR32767_i), EC 6.3.1.2
   H(+) + L-glutamine zwitterion + ADP + phosphate <=> NH4(+) + ATP + L-glutamate  (intracellular)
   Genes: SULAZ_0031 or MetaCyc_GHRE_29_MONOMER

15. L-glutamine:D-fructose-6-phosphate isomerase (deaminating) (MNXR37162_i), EC 2.6.1.16
   L-glutamine zwitterion + beta-D-fructofuranose 6-phosphate(2-) <=> 2-ammonio-2-deoxy-D-glucopyranose 6-phosphate(1-) + L-glutamate  (intracellular)
   Genes: SULAZ_0053 or MetaCyc_GHRE_51_MONOMER

16. L-Glutamine amidohydrolase (MNXR32746_i), EC 1.4.1.13, 1.4.7.1, 3.5.1.2, 3.5.1.38, 4.3.3.6, 6.3.5.4, 6.3.5.5
   H2O + L-glutamine zwitterion <=> NH4(+) + L-glutamate  (intracellular)
   Genes: SULAZ_0031 or MetaCyc_GHRE_646_MONOMER or MetaCyc_GHRE_136_MONOMER or MetaCyc_GHRE_154_MONOMER or MetaCyc_GHRE_224_MONOMER or MetaCyc_GHRE_347_MONOMER or MetaCyc_GHRE_808_MONOMER or MetaCyc_GHRE_1706_MONOMER

17. L-Asparagine amidohydrolase (MNXR842_i), EC 3.5.1.1, 3.5.1.38, 3.5.5.4
   NH4(+) + L-aspartate(1-) <=> L-asparagine zwitterion + H2O  (intracellular)
   Genes: SULAZ_0349

18. Succinate-semialdehyde:NADP+ oxidoreductase (MNXR4910_i), EC 1.2.1.16, 1.2.1.79
   2 H(+) + succinate(2-) + NADPH <=> 4-oxobutanoate + H2O + NADP(+)  (intracellular)
   Genes: MetaCyc_GHRE_27_MONOMER

19. L-Citrulline:L-aspartate ligase (AMP-forming) (MNXR783_i), EC 6.3.4.5
   H(+) + diphosphate(3-) + AMP + (N(omega)-L-arginino)succinate(1-) <=> L-citrulline zwitterion + ATP + L-aspartate(1-)  (intracellular)
   Genes: SULAZ_0582 or MetaCyc_GHRE_580_MONOMER

20. 2-(Nomega-L-arginino)succinate arginine-lyase (fumarate-forming) (MNXR782_i), EC 4.3.2.1
   L-argininium(1+) + fumarate(2-) <=> (N(omega)-L-arginino)succinate(1-)  (intracellular)
   Genes: SULAZ_1066 or MetaCyc_GHRE_229_MONOMER or MetaCyc_GHRE_1065_MONOMER

Genes: SULAZ_0248, MetaCyc_GHRE_246_MONOMER, SULAZ_1563, MetaCyc_GHRE_1560_MONOMER, SULAZ_0329, MetaCyc_GHRE_327_MONOMER, SULAZ_0138, SULAZ_0156, SULAZ_1708, MetaCyc_GHRE_136_MONOMER, MetaCyc_GHRE_154_MONOMER, MetaCyc_GHRE_1706_MONOMER, SULAZ_0808, MetaCyc_GHRE_806_MONOMER, SULAZ_0349, SULAZ_0226, SULAZ_0810, MetaCyc_GHRE_347_MONOMER, SULAZ_0609, SULAZ_0302, MetaCyc_GHRE_300_MONOMER, SULAZ_0582, MetaCyc_GHRE_580_MONOMER, SULAZ_1066, MetaCyc_GHRE_229_MONOMER, MetaCyc_GHRE_1065_MONOMER, SULAZ_1457, MetaCyc_GHRE_224_MONOMER, MetaCyc_GHRE_808_MONOMER, MetaCyc_GHRE_1454_MONOMER, SULAZ_0031, MetaCyc_GHRE_29_MONOMER, SULAZ_0053, MetaCyc_GHRE_51_MONOMER, MetaCyc_GHRE_646_MONOMER, MetaCyc_GHRE_27_MONOMER